One subsystem of Path2Models BMID000000140774, a genome-scale metabolic model of Enterobacter cloacae subsp. cloacae (strain ATCC 13047 / DSM 30054 / NBRC 13535 / NCDC 279-56): 14 reactions and 17 genes.
The model assigns no subsystems; reactions are grouped by the KEGG pathway of their KEGG reaction, so a group may be only a fragment of its pathway. Arrows are two-way because the pipeline did not curate directions.

1. Hydrogen selenide:NADP+ oxidoreductase, EC 1.8.1.2, 1.8.1.9
   2 H(+) + 3 H2O + 3 NADP(+) + hydrogen selenide ⇌ 5 H(+) + selenous acid + 3 NADPH  (intracellular)
   Genes: ECL_02762
   KEGG R03596

2. selenite:reduced acceptor oxidoreductase, EC 1.97.1.9
   selenic acid + AH2 ⇌ selenous acid + H2O + an oxidized electron acceptor  (intracellular)
   Genes: ECL_02189
   KEGG R07229

3. L-selenocysteine selenide-lyase (L-alanine-forming), EC 4.4.1.16
   H(+) + L-alanine zwitterion + an oxidized electron acceptor + hydrogen selenide ⇌ AH2 + L-selenocysteine zwitterion  (intracellular)
   Genes: ECL_02366
   KEGG R03599

4. O-phosphorylhomoserine:selenocysteine Se-(3-amino-3-carboxypropyl)transferase, EC 2.5.1.-, 2.5.1.48
   H(+) + O-phosphonato-L-homoserine(2-) + L-selenocysteine zwitterion ⇌ H(+) + L-selenocystathionine + phosphate  (intracellular)
   Genes: ECL_05039
   KEGG R04944

5. O4-succinyl-L-homoserine:L-selenocysteine Se-(3-amino-3-carboxypropyl)transferase, EC 2.5.1.48
   H(+) + L-selenocystathionine + succinate(2-) ⇌ L-selenocysteine zwitterion + O-succinyl-L-homoserinate(1-)  (intracellular)
   Genes: ECL_05039
   KEGG R04946

6. Selenocystathionine L-homocysteine-lyase (deaminating), EC 4.4.1.8
   2 H(+) + NH4(+) + pyruvate + selenohomocysteine ⇌ 2 H(+) + L-selenocystathionine + H2O  (intracellular)
   Genes: ECL_02299 or ECL_04330
   KEGG R04941

7. ATP:selenide, water phosphotransferase, EC 2.7.9.3
   H2O + ATP + hydrogen selenide ⇌ H(+) + selenophosphate + AMP + phosphate  (intracellular)
   Genes: ECL_02462
   KEGG R03595

8. selenophosphate:L-seryl-tRNASec selenium transferase, EC 2.9.1.1
   H(+) + phosphate + L-selenocysteinyl-tRNA(Sec) ⇌ selenophosphate + L-seryl-tRNA(Sec)  (intracellular)
   Genes: ECL_00175 or ECL_00648
   KEGG R08219

9. ATP:selenate adenylyltransferase, EC 2.7.7.4
   2 H(+) + selenic acid + ATP ⇌ 2 H(+) + diphosphate(3-) + adenosine 5'-phosphoselenate  (intracellular)
   Genes: ECL_04100 or ECL_04101
   KEGG R04929

10. Selenomethionine:tRNAMet ligase (AMP-forming), EC 6.1.1.10
   diphosphate(3-) + AMP + Sem-tRNA(Met) ⇌ L-selenomethionine + ATP + tRNA(Met)  (intracellular)
   Genes: ECL_03433
   KEGG R04773

11. Selenomethionine methanethiol-lyase (deaminating), EC 4.4.1.1, 4.4.1.11
   NH4(+) + 2-oxobutanoate + methylselenol ⇌ L-selenomethionine + H2O  (intracellular)
   Genes: ECL_02361
   KEGG R04770

12. 5-methyltetrahydropteroyltri-L-glutamate:L-selenohomocysteine Se-methyltransferase, EC 2.1.1.13, 2.1.1.14
   5 H(+) + L-selenomethionine + tetrahydropteroyltri-L-glutamate(4-) ⇌ 5 H(+) + selenohomocysteine + 5-methyltetrahydropteroyltri-L-glutamate(4-)  (intracellular)
   Genes: ECL_00270 or ECL_02018 or ECL_02095 or ECL_04966
   KEGG R09365

13. Se-methyl-L-selenocysteine methaneselenol-lyase (deaminating; pyruvate-forming), EC 4.4.1.16
   H2O + Se-methyl-L-selenocysteine zwitterion ⇌ NH4(+) + pyruvate + methylselenol  (intracellular)
   Genes: ECL_02366
   KEGG R09366

14. methaneselenol:NADP+ oxidoreductase, EC 1.8.1.9
   2 H2O + 2 NADP(+) + methylselenol ⇌ 2 H(+) + Methylselenic acid + 2 NADPH  (intracellular)
   Genes: ECL_02762
   KEGG R09372

Genes: ECL_02762, ECL_02462, ECL_03433, ECL_02189, ECL_02361, ECL_05039, ECL_02366, ECL_04100, ECL_04101, ECL_00175, ECL_00648, ECL_02299, ECL_04330, ECL_00270, ECL_02018, ECL_02095, ECL_04966

Subsystem: Selenocompound metabolism